One subsystem of 53345.74 (emmamglass/Bacterial_Pathogens_GENRE_Database), a genome-scale metabolic model of Enterococcus durans: 21 reactions and 6 genes.
The model file names no subsystems; reactions are grouped by the subsystem or pathway that their identifiers have in BiGG, VMH, KEGG or MetaCyc, so a group may be only a fragment of its pathway.
Identifiers like efc:EFAU004_00331 are KEGG genes, often of other species, which seem to stand in for this genome's matching genes.

- Chloral hydrate + NADH + H+ <=> Trichloroethanol + H2O + NAD in the cytosol. Trichloroethanol:NAD+ oxidoreductase (EC 1.1.1.1), encoded by efc:EFAU004_00331 or reh:H16_B1699 or esi:Exig_1536 or lros:LROSL1_0248.
- 1,2-Dihydronaphthalene-1,2-diol + NADP => 1,2-Naphthalenediol + NADPH + H+ in the cytosol. 1,2-Dihydronaphthalene-1,2-diol dehydrogenase (EC 1.3.1.20), encoded by ppy:PPE_00921.
- 2,3-Epoxyaflatoxin B1 + GSH <=> Aflatoxin B1exo-8,9-epoxide-GSH in the cytosol. glutathione-S-transferase (EC 2.5.1.18), encoded by sar:SAR0971.
- 2,2-Dichlorooxirane + GSH <=> 2-(S-Glutathionyl)acetyl chloride + H+ + Cl- in the cytosol. 1,1-Dichloroethylene-Epoxide:Glutathione S-(Chloroepoxyethyl)Transferase [2-(S-Glutathionyl)Acetyl-Chloride-Forming] (EC 2.5.1.18), encoded by sar:SAR0971.
- TCE + GSH <=> DCVG + H+ + Cl- in the cytosol. Trichloroethene:Glutathione S-(1,2-Dichlorovinyl)Transferase (EC 2.5.1.18), encoded by sar:SAR0971.
- GSH + 2-(S-Glutathionyl)acetyl chloride <=> 2-(S-Glutathionyl)acetyl glutathione + H+ + Cl- in the cytosol. 2-(S-Glutathionyl)Acetyl-Chloride:Glutathione 2-(S-Glutathionyl)Acetyltransferase (EC 2.5.1.18), encoded by sar:SAR0971.
- Chloroacetyl chloride + GSH <=> S-(2-Chloroacetyl)glutathione + H+ + Cl- in the cytosol. Chloroacetyl-Chloride:Glutathione S-Chloroacetyltransferase (EC 2.5.1.18), encoded by sar:SAR0971.
- 1-Nitronaphthalene-5,6-oxide + GSH <=> 1-Nitro-5-hydroxy-6-glutathionyl-5,6-dihydronaphthalene in the cytosol. 1-Nitro-5-Hydroxy-6-Glutathionyl-5,6-Dihydronaphthalene Glutathione-Lyase (Epoxide-Forming) (EC 2.5.1.18), encoded by sar:SAR0971.
- 1-Nitronaphthalene-7,8-oxide + GSH <=> 1-Nitro-7-hydroxy-8-glutathionyl-7,8-dihydronaphthalene in the cytosol. 1-Nitro-7-Hydroxy-8-Glutathionyl-7,8-Dihydronaphthalene Glutathione-Lyase (Epoxide-Forming) (EC 2.5.1.18), encoded by sar:SAR0971.
- Bromobenzene-2,3-oxide + GSH <=> 2,3-Dihydro-2-S-glutathionyl-3-hydroxy bromobenzene in the cytosol. 2,3-Dihydro-2-S-Glutathionyl-3-Hydroxy Bromobenzene Glutathione-Lyase (Epoxide-Forming) (EC 2.5.1.18), encoded by sar:SAR0971.
- Benzo[a]pyrene-cis-7,8-dihydrodiol + GSH <=> 7,8-Dihydro-7-hydroxy-8-S-glutathionyl-benzo[a]pyrene + H2O in the cytosol. 7,8-dihydro-7-hydroxy-8-S-glutathionyl-benzo[a]pyrene hydrolase (EC 2.5.1.18), encoded by sar:SAR0971.
- (1S,2R)-Naphthalene epoxide + GSH <=> (1S)-Hydroxy-(2S)-glutathionyl-1,2-dihydronaphthalene in the cytosol. (1S)-Hydroxy-(2S)-Glutathionyl-1,2-Dihydronaphthalene Glutathione-Lyase (Epoxide-Forming) (EC 2.5.1.18), encoded by sar:SAR0971.
- 2,2-Dichloroacetaldehyde + GSH <=> S-(2,2-Dichloro-1-hydroxy)ethyl glutathione in the cytosol. S-(2,2-Dichloro-1-Hydroxy)Ethyl-Glutathione 2,2-Dichloroacetaldehyde-Lyase (Glutathione-Forming) (EC 2.5.1.18), encoded by sar:SAR0971.
- Benzo[a]pyrene-4,5-oxide + GSH <=> 4,5-Dihydro-4-hydroxy-5-S-glutathionyl-benzo[a]pyrene in the cytosol. 4,5-Dihydro-4-Hydroxy-5-S-Glutathionyl-Benzo[A]Pyrene Glutathione-Lyase (Epoxide-Forming) (EC 2.5.1.18), encoded by sar:SAR0971.
- 2-Bromoacetaldehyde + GSH <=> HBr + S-(Formylmethyl)glutathione + H+ in the cytosol. 2-Bromoacetaldehyde:Glutathione S-(Formylmethyl)Transferase (EC 2.5.1.18), encoded by sar:SAR0971.
- 1,2-Dibromoethane + GSH <=> Glutathione episulfonium ion + H+ + 2 HBr in the cytosol. 1,2-Dibromoethane:Glutathione Ethylenetransferase (EC 2.5.1.18), encoded by sar:SAR0971.
- GSH + (1S,2R)-Naphthalene epoxide <=> (1R)-Glutathionyl-(2R)-hydroxy-1,2-dihydronaphthalene in the cytosol. (1R)-Glutathionyl-(2R)-Hydroxy-1,2-Dihydronaphthalene Glutathione-Lyase (Epoxide-Forming) (EC 2.5.1.18), encoded by sar:SAR0971.
- Bromobenzene-3,4-oxide + GSH <=> 3,4-Dihydro-3-hydroxy-4-S-glutathionyl bromobenzene in the cytosol. 3,4-Dihydro-3-Hydroxy-4-S-Glutathionyl Bromobenzene Glutathione-Lyase (Epoxide-Forming) (EC 2.5.1.18), encoded by sar:SAR0971.
- GSH + 1-Nitronaphthalene-5,6-oxide <=> 1-Nitro-5-glutathionyl-6-hydroxy-5,6-dihydronaphthalene in the cytosol. 1-Nitro-5-Glutathionyl-6-Hydroxy-5,6-Dihydronaphthalene Glutathione-Lyase (Epoxide-Forming) (EC 2.5.1.18), encoded by sar:SAR0971.
- (1R,2S)-Naphthalene epoxide + GSH <=> (1R)-Hydroxy-(2R)-glutathionyl-1,2-dihydronaphthalene in the cytosol. (1R)-Hydroxy-(2R)-Glutathionyl-1,2-Dihydronaphthalene Glutathione-Lyase (Epoxide-Forming) (EC 2.5.1.18), encoded by sar:SAR0971.
- GSH + 1-Nitronaphthalene-7,8-oxide <=> 1-Nitro-7-glutathionyl-8-hydroxy-7,8-dihydronaphthalene in the cytosol. 1-Nitro-7-Glutathionyl-8-Hydroxy-7,8-Dihydronaphthalene Glutathione-Lyase (Epoxide-Forming) (EC 2.5.1.18), encoded by sar:SAR0971.

Genes: efc:EFAU004_00331, reh:H16_B1699, esi:Exig_1536, lros:LROSL1_0248, ppy:PPE_00921, sar:SAR0971

Subsystem: Metabolism of xenobiotics by cytochrome P450